One subsystem of Model Exported from COBRA Toolbox (VorholtLab/PhyllosphereDynamics), a genome-scale metabolic model of an organism or community that the file does not name: 3 reactions and 9 genes.

1. Alanyl aminopeptidase (cys-gly), EC 3.4.11.1, 3.4.11.2, 3.4.11.23, 3.4.13.-, 3.4.13.18
   Cys Gly + H_2O => L-Cysteine + Glycine  (cytosol)
   Genes: WP_062438094.1 or WP_062438961.1 or WP_062442808.1 or WP_062443302.1 or WP_062443978.1 or (WP_062437625.1 and WP_062440146.1)

2. Gamma-glutamylcysteine synthetase, EC 6.3.2.2
   ATP + L-Cysteine + L-Glutamate => ADP + Gamma-L-Glutamyl-L-cysteine + H+ + Phosphate  (cytosol)
   Genes: WP_062438678.1

3. Glutathione synthetase, EC 6.3.2.3
   ATP + Gamma-L-Glutamyl-L-cysteine + Glycine => ADP + Reduced glutathione + H+ + Phosphate  (cytosol)
   Genes: WP_062443664.1

Subsystem: Glutathione metabolism